1391726.3 (emmamglass/Bacterial_Pathogens_GENRE_Database): Terpenoid backbone biosynthesis
Organism: Helicobacter pylori 26695-1
11 reactions and 11 genes.
The model file names no subsystems; reactions are grouped by the subsystem or pathway that their identifiers have in BiGG, VMH, KEGG or MetaCyc, so a group may be only a fragment of its pathway.
Gene identifiers with a prefix, such as hpy:HP1020, appear to be sequence matches in KEGG and can belong to other species.

1. 2-C-methyl-D-erythritol 2,4-cyclodiphosphate synthase, EC 4.6.1.12
   CMP + 2-C-methyl-D-erythritol2-4-cyclodiphosphate -> 2-phospho-4--cytidine5-diphospho-2-C-methyl-D-erythritol  (cytosol)
   Genes: hpy:HP1020

2. Cdp-Me Kinase, EC 2.7.1.148
   ATP + 4--cytidine5-diphospho-2-C-methyl-D-erythritol <-> ADP + H+ + 2-phospho-4--cytidine5-diphospho-2-C-methyl-D-erythritol  (cytosol)
   Genes: hpy:HP1443

3. (E)-4-hydroxy-3-methylbut-2-en-1-yl-diphosphate:oxidized ferredoxin, EC 1.17.7.1
   2 H+ + 2-C-methyl-D-erythritol2-4-cyclodiphosphate + 2 Reducedferredoxin <-> 1-Hydroxy-2-methyl-2-butenyl 4-diphosphate + H2O + 2 Oxidizedferredoxin  (cytosol)
   Genes: hpy:HP0625

4. (E)-4-hydroxy-3-methylbut-2-en-1-yl diphosphate reductase, EC 1.17.1.2
   NADH + H+ + 1-Hydroxy-2-methyl-2-butenyl 4-diphosphate -> DMAPP + H2O + NAD  (cytosol)
   Genes: sth:STH1670 or hpy:HP0400

5. (2E,6E)-farnesyl diphosphate synthetase, EC 2.5.1.1
   Isopentenyldiphosphate + DMAPP -> PPi + H+ + Geranyldiphosphate  (cytosol)
   Genes: hpy:HP0929

6. (2E,6E)-farnesyl diphosphate synthase, EC 2.5.1.10
   Geranyldiphosphate + Isopentenyldiphosphate -> Farnesyldiphosphate + PPi + H+  (cytosol)
   Genes: hpy:HP0929

7. (2E,6E)-Farnesyl-Diphosphate:Isopentenyl-Diphosphate Farnesyltranstransferase (Adding 5 Isopentenyl Units), EC 2.5.1.90
   5 Isopentenyldiphosphate + Farnesyldiphosphate -> 5 PPi + 5 H+ + Farnesylfarnesylgeraniol  (cytosol)
   Genes: hpy:HP0240

8. (E)-4-hydroxy-3-methylbut-2-en-1-yl diphosphate reductase, EC 1.17.1.2
   NADPH + H+ + 1-Hydroxy-2-methyl-2-butenyl 4-diphosphate -> Isopentenyldiphosphate + H2O + NADP  (cytosol)
   Genes: sth:STH1670 or hpy:HP0400

9. Di-Trans,Poly-Cis-Decaprenyl-Diphosphate:Isopentenyl-Diphosphate, EC 2.5.1.31
   trans,trans,cis-Geranylgeranyl diphosphate + 7 Isopentenyldiphosphate -> 7 PPi + 7 H+ + Bactoprenyl diphosphate  (cytosol)
   Genes: hpy:HP1221

10. CAAX protease, EC 3.4.22.-, 3.4.24.84
   S-Farnesyl protein + H2O <-> Protein C-terminal S-farnesyl-L-cysteine + Peptide  (cytosol)
   Genes: cgeo:CGEO_1271 or hpy:HP0382

11. 1-Deoxy-D-xylulose-5-phosphate isomeroreductase, EC 1.1.1.267
   NADP + 2-C-methyl-D-erythritol4-phosphate <-> NADPH + H+ + 1-deoxy-D-xylulose5-phosphate  (cytosol)
   Genes: hpy:HP0216

Genes: hpy:HP1020, hpy:HP0625, sth:STH1670, hpy:HP0400, hpy:HP1443, cgeo:CGEO_1271, hpy:HP0382, hpy:HP0929, hpy:HP1221, hpy:HP0216, hpy:HP0240